ecModel_batch (SysBioChalmers/EnzymeConstrained_humanModels): Phenylalanine, tyrosine and tryptophan biosynthesis
Organism: Homo sapiens
185 reactions and 48 genes.

- O2 [cytosol] + tryptophan [cytosol] + 7.8468e-06 prot_P48775 [extracellular] → L-formylkynurenine [cytosol]. (No1), encoded by TDO2.
- H2O [cytosol] + L-formylkynurenine [cytosol] + 1.0522e-05 prot_Q63HM1 [extracellular] → formate [cytosol] + H+ [cytosol] + kynurenine [cytosol]. (No1), encoded by AFMID.
- H2O [cytosol] + kynurenine [cytosol] + 7.9365e-05 prot_Q16719 [extracellular] → alanine [cytosol] + anthranilate [cytosol] + H+ [cytosol]. (No1), encoded by KYNU.
- AKG + kynurenine → pmet_HMR_4222_REV in the cytosol. (reversible) (arm), encoded by AADAT or KYAT3 or KYAT1.
- 6.3131e-07 prot_Q8N5Z0 [extracellular] + pmet_HMR_4222_REV [cytosol] → 4-hydroxy-2-quinolinecarboxylic acid [cytosol] + glutamate [cytosol] + H2O [cytosol]. (reversible) (No1), encoded by AADAT.
- 4-hydroxy-2-quinolinecarboxylic acid + glutamate + H2O → pmet_HMR_4222 in the cytosol. (arm), encoded by AADAT or KYAT3 or KYAT1.
- 6.3131e-07 prot_Q8N5Z0 [extracellular] + pmet_HMR_4222 [cytosol] → AKG [cytosol] + kynurenine [cytosol]. (No1), encoded by AADAT.
- 3-hydroxy-L-kynurenine + AKG → pmet_HMR_4244 in the cytosol. (arm), encoded by AADAT or KYAT3 or KYAT1.
- 6.3131e-07 prot_Q8N5Z0 [extracellular] + pmet_HMR_4244 [cytosol] → 4-(2-amino-3-hydroxyphenyl)-2,4-dioxobutanoate [cytosol] + glutamate [cytosol]. (No1), encoded by AADAT.
- glutamate + H2O + xanthurenate → pmet_HMR_4246_REV in the cytosol. (reversible) (arm), encoded by AADAT or KYAT3 or KYAT1.
- 6.3131e-07 prot_Q8N5Z0 [extracellular] + pmet_HMR_4246_REV [cytosol] → 3-hydroxy-L-kynurenine [cytosol] + AKG [cytosol]. (reversible) (No1), encoded by AADAT.
- 3-hydroxy-L-kynurenine [cytosol] + H2O [cytosol] + 7.9365e-05 prot_Q16719 [extracellular] → 3-hydroxyanthranilate [cytosol] + alanine [cytosol]. (No1), encoded by KYNU.
- 3-hydroxy-L-kynurenine + AKG → pmet_HMR_4246 in the cytosol. (arm), encoded by AADAT or KYAT3 or KYAT1.
- 6.3131e-07 prot_Q8N5Z0 [extracellular] + pmet_HMR_4246 [cytosol] → glutamate [cytosol] + H2O [cytosol] + xanthurenate [cytosol]. (No1), encoded by AADAT.
- glutamate + phenylpyruvate → pmet_HMR_6725_REV in the cytosol. (reversible) (arm), encoded by GOT1 or GOT2.
- 8.6266e-07 prot_P17174 [extracellular] + pmet_HMR_6725_REV [cytosol] → AKG [cytosol] + phenylalanine [cytosol]. (reversible) (No1), encoded by GOT1.
- AKG + phenylalanine → pmet_HMR_6725 in the cytosol. (arm), encoded by GOT1 or GOT2.
- 8.6266e-07 prot_P17174 [extracellular] + pmet_HMR_6725 [cytosol] → glutamate [cytosol] + phenylpyruvate [cytosol]. (No1), encoded by GOT1.
- 6.3131e-07 prot_P00505 [extracellular] + pmet_HMR_6725 [cytosol] → glutamate [cytosol] + phenylpyruvate [cytosol]. (No2), encoded by GOT2.
- AKG + tyrosine → pmet_HMR_6768 in the cytosol. (arm), encoded by GOT1 or GOT2.
- 8.6266e-07 prot_P17174 [extracellular] + pmet_HMR_6768 [cytosol] → 4-hydroxyphenylpyruvate [cytosol] + glutamate [cytosol]. (No1), encoded by GOT1.
- 6.3131e-07 prot_P00505 [extracellular] + pmet_HMR_6768 [cytosol] → 4-hydroxyphenylpyruvate [cytosol] + glutamate [cytosol]. (No2), encoded by GOT2.
- O2 + phenylalanine → pmet_HMR_7628 in the cytosol. (arm), encoded by PRDX6 or PXDN or PXDNL.
- 1.3275e-08 prot_P30041 [extracellular] + pmet_HMR_7628 [cytosol] → 2-phenylacetamide [cytosol] + CO2 [cytosol] + H2O [cytosol]. (No1), encoded by PRDX6.
- 2.0425e-05 prot_Q92626 [extracellular] + pmet_HMR_7628 [cytosol] → 2-phenylacetamide [cytosol] + CO2 [cytosol] + H2O [cytosol]. (No2), encoded by PXDN.
- 2.0425e-05 prot_A1KZ92 [extracellular] + pmet_HMR_7628 [cytosol] → 2-phenylacetamide [cytosol] + CO2 [cytosol] + H2O [cytosol]. (No3), encoded by PXDNL.
- 2.5253e-06 prot_P00505 [extracellular] + pmet_HMR_6725_REV [cytosol] → AKG [cytosol] + phenylalanine [cytosol]. (reversible) (No2), encoded by GOT2.
- 2.2474e-07 prot_Q6YP21 [extracellular] + pmet_HMR_4246 [cytosol] → glutamate [cytosol] + H2O [cytosol] + xanthurenate [cytosol]. (No2), encoded by KYAT3.
- 6.3131e-07 prot_Q16773 [extracellular] + pmet_HMR_4246 [cytosol] → glutamate [cytosol] + H2O [cytosol] + xanthurenate [cytosol]. (No3), encoded by KYAT1.
- 2.2474e-07 prot_Q6YP21 [extracellular] + pmet_HMR_4246_REV [cytosol] → 3-hydroxy-L-kynurenine [cytosol] + AKG [cytosol]. (reversible) (No2), encoded by KYAT3.
- 6.3131e-07 prot_Q16773 [extracellular] + pmet_HMR_4246_REV [cytosol] → 3-hydroxy-L-kynurenine [cytosol] + AKG [cytosol]. (reversible) (No3), encoded by KYAT1.
- 2.2474e-07 prot_Q6YP21 [extracellular] + pmet_HMR_4244 [cytosol] → 4-(2-amino-3-hydroxyphenyl)-2,4-dioxobutanoate [cytosol] + glutamate [cytosol]. (No2), encoded by KYAT3.
- 6.3131e-07 prot_Q16773 [extracellular] + pmet_HMR_4244 [cytosol] → 4-(2-amino-3-hydroxyphenyl)-2,4-dioxobutanoate [cytosol] + glutamate [cytosol]. (No3), encoded by KYAT1.
- 2.2474e-07 prot_Q6YP21 [extracellular] + pmet_HMR_4222 [cytosol] → AKG [cytosol] + kynurenine [cytosol]. (No2), encoded by KYAT3.
- 6.3131e-07 prot_Q16773 [extracellular] + pmet_HMR_4222 [cytosol] → AKG [cytosol] + kynurenine [cytosol]. (No3), encoded by KYAT1.
- 6.3131e-07 prot_Q6YP21 [extracellular] + pmet_HMR_4222_REV [cytosol] → 4-hydroxy-2-quinolinecarboxylic acid [cytosol] + glutamate [cytosol] + H2O [cytosol]. (reversible) (No2), encoded by KYAT3.
- 6.3131e-07 prot_Q16773 [extracellular] + pmet_HMR_4222_REV [cytosol] → 4-hydroxy-2-quinolinecarboxylic acid [cytosol] + glutamate [cytosol] + H2O [cytosol]. (reversible) (No3), encoded by KYAT1.
- H2O [cytosol] + L-formylkynurenine [cytosol] + 7.9365e-05 prot_Q16719 [extracellular] → alanine [cytosol] + formylanthranilate [cytosol] + H+ [cytosol]. (No1), encoded by KYNU.
- formylanthranilate [cytosol] + H2O [cytosol] + 1.0522e-05 prot_Q63HM1 [extracellular] → anthranilate [cytosol] + formate [cytosol] + H+ [cytosol]. (No1), encoded by AFMID.
- glutaryl-CoA [mitochondria] + H+ [mitochondria] + ubiquinone [mitochondria] + 2.1044e-05 prot_Q92947 [extracellular] → CO2 [mitochondria] + crotonyl-CoA [mitochondria] + ubiquinol [mitochondria]. (No1), encoded by GCDH.
- FAD [mitochondria] + glutaryl-CoA [mitochondria] + H+ [mitochondria] + 2.1044e-05 prot_Q92947 [extracellular] → CO2 [mitochondria] + crotonyl-CoA [mitochondria] + FADH2 [mitochondria]. (No1), encoded by GCDH.
- H2O [cytosol] + O2 [cytosol] + tryptamine [cytosol] + 7.9365e-05 prot_P21397 [extracellular] → H+ [cytosol] + H2O2 [cytosol] + indole-3-acetaldehyde [cytosol] + NH3 [cytosol]. (No1), encoded by MAOA.
- H2O + indole-3-acetaldehyde + NAD+ → pmet_HMR_6714 in the cytosol. (arm), encoded by ALDH3A2 or ALDH2 or ALDH1B1 or ALDH9A1 or ALDH7A1.
- 2.4582e-05 prot_P51648 [extracellular] + pmet_HMR_6714 [cytosol] → 2 H+ [cytosol] + indoleacetate [cytosol] + NADH [cytosol]. (No1), encoded by ALDH3A2.
- 2.4582e-05 prot_P05091 [extracellular] + pmet_HMR_6714 [cytosol] → 2 H+ [cytosol] + indoleacetate [cytosol] + NADH [cytosol]. (No2), encoded by ALDH2.
- 2.4582e-05 prot_P30837 [extracellular] + pmet_HMR_6714 [cytosol] → 2 H+ [cytosol] + indoleacetate [cytosol] + NADH [cytosol]. (No3), encoded by ALDH1B1.
- 2.4582e-05 prot_P49189 [extracellular] + pmet_HMR_6714 [cytosol] → 2 H+ [cytosol] + indoleacetate [cytosol] + NADH [cytosol]. (No4), encoded by ALDH9A1.
- 2.4582e-05 prot_P49419 [extracellular] + pmet_HMR_6714 [cytosol] → 2 H+ [cytosol] + indoleacetate [cytosol] + NADH [cytosol]. (No5), encoded by ALDH7A1.
- 5-hydroxy-L-tryptophan [cytosol] + O2 [cytosol] + 9.5785e-05 prot_P14902 [extracellular] → 5-hydroxy-N-formylkynurenine [cytosol]. (No1), encoded by IDO1.
- 5-hydroxy-N-formylkynurenine [cytosol] + H2O [cytosol] + 1.0522e-05 prot_Q63HM1 [extracellular] → 5-hydroxykynurenine [cytosol] + formate [cytosol] + H+ [cytosol]. (No1), encoded by AFMID.
- 5-hydroxykynurenine [cytosol] + H+ [cytosol] + 0.00011201 prot_P20711 [extracellular] → 5-hydroxykynurenamine [cytosol] + CO2 [cytosol]. (No1), encoded by DDC.
- 5-hydroxykynurenamine [cytosol] + O2 [cytosol] + 5.144e-05 prot_P21397 [extracellular] → 4,6-dihydroxyquinoline [cytosol] + H+ [cytosol] + H2O2 [cytosol] + NH3 [cytosol]. (No1), encoded by MAOA.
- adrenaline [cytosol] + H2O [cytosol] + O2 [cytosol] + 5.144e-05 prot_P21397 [extracellular] → 3,4-dihydroxymandelaldehyde [cytosol] + H2O2 [cytosol] + methylamine [cytosol]. (No1), encoded by MAOA.
- 3,4-dihydroxymandelaldehyde + H2O + NAD+ → pmet_HMR_6753 in the cytosol. (arm), encoded by ALDH3B1 or ALDH1A3.
- 6.132e-06 prot_P43353 [extracellular] + pmet_HMR_6753 [cytosol] → 3,4-dihydroxymandelate [cytosol] + 2 H+ [cytosol] + NADH [cytosol]. (No1), encoded by ALDH3B1.
- 3,4-dihydroxymandelate + SAM → pmet_HMR_6755 in the cytosol. (arm), encoded by COMT or LRRC51.
- 0.00028058 prot_P21964 [extracellular] + pmet_HMR_6755 [cytosol] → H+ [cytosol] + SAH [cytosol] + vanillylmandelate [cytosol]. (No1), encoded by COMT.
- H+ + SAH + vanillylmandelate → pmet_HMR_6755_REV in the cytosol. (reversible) (arm), encoded by COMT or LRRC51.
- 0.00028058 prot_P21964 [extracellular] + pmet_HMR_6755_REV [cytosol] → 3,4-dihydroxymandelate [cytosol] + SAM [cytosol]. (reversible) (No1), encoded by COMT.
- 0.00028058 prot_Q8WZ04 [extracellular] + pmet_HMR_6755_REV [cytosol] → 3,4-dihydroxymandelate [cytosol] + SAM [cytosol]. (reversible) (No2), encoded by LRRC51.
- 0.00028058 prot_Q8WZ04 [extracellular] + pmet_HMR_6755 [cytosol] → H+ [cytosol] + SAH [cytosol] + vanillylmandelate [cytosol]. (No2), encoded by LRRC51.
- 6.132e-06 prot_P47895 [extracellular] + pmet_HMR_6753 [cytosol] → 3,4-dihydroxymandelate [cytosol] + 2 H+ [cytosol] + NADH [cytosol]. (No2), encoded by ALDH1A3.
- 3,4-dihydroxymandelaldehyde + H2O + NADP+ → pmet_HMR_6754 in the cytosol. (arm), encoded by ALDH3B1 or ALDH1A3.
- 7.1592e-06 prot_P43353 [extracellular] + pmet_HMR_6754 [cytosol] → 3,4-dihydroxymandelate [cytosol] + 2 H+ [cytosol] + NADPH [cytosol]. (No1), encoded by ALDH3B1.
- 7.1592e-06 prot_P47895 [extracellular] + pmet_HMR_6754 [cytosol] → 3,4-dihydroxymandelate [cytosol] + 2 H+ [cytosol] + NADPH [cytosol]. (No2), encoded by ALDH1A3.
- 3,4-dihydroxymandelaldehyde [cytosol] + H+ [cytosol] + NADH [cytosol] + 5.4466e-07 prot_P11766 [extracellular] → 3,4-dihydroxyphenylethyleneglycol [cytosol] + NAD+ [cytosol]. (No1), encoded by ADH5.
- 3,4-dihydroxyphenylethyleneglycol [cytosol] + NAD+ [cytosol] + 1.5288e-07 prot_P11766 [extracellular] → 3,4-dihydroxymandelaldehyde [cytosol] + H+ [cytosol] + NADH [cytosol]. (reversible) (No1), encoded by ADH5.
- adrenaline + SAM → pmet_HMR_6746 in the cytosol. (arm), encoded by COMT or LRRC51.
- 0.00028058 prot_P21964 [extracellular] + pmet_HMR_6746 [cytosol] → H+ [cytosol] + L-metanephrine [cytosol] + SAH [cytosol]. (No1), encoded by COMT.
- H2O [cytosol] + L-metanephrine [cytosol] + O2 [cytosol] + 5.144e-05 prot_P21397 [extracellular] → 3-methoxy-4-hydroxyphenylglycolaldehyde [cytosol] + H2O2 [cytosol] + methylamine [cytosol]. (No1), encoded by MAOA.
- 3-methoxy-4-hydroxyphenylglycolaldehyde + H2O + NAD+ → pmet_HMR_6748 in the cytosol. (arm), encoded by ALDH3B1 or ALDH1A3.
- 6.132e-06 prot_P43353 [extracellular] + pmet_HMR_6748 [cytosol] → 2 H+ [cytosol] + NADH [cytosol] + vanillylmandelate [cytosol]. (No1), encoded by ALDH3B1.
- 6.132e-06 prot_P47895 [extracellular] + pmet_HMR_6748 [cytosol] → 2 H+ [cytosol] + NADH [cytosol] + vanillylmandelate [cytosol]. (No2), encoded by ALDH1A3.
- 3-methoxy-4-hydroxyphenylglycolaldehyde + H2O + NADP+ → pmet_HMR_6749 in the cytosol. (arm), encoded by ALDH3B1 or ALDH1A3.
- 7.1592e-06 prot_P43353 [extracellular] + pmet_HMR_6749 [cytosol] → 2 H+ [cytosol] + NADPH [cytosol] + vanillylmandelate [cytosol]. (No1), encoded by ALDH3B1.
- 7.1592e-06 prot_P47895 [extracellular] + pmet_HMR_6749 [cytosol] → 2 H+ [cytosol] + NADPH [cytosol] + vanillylmandelate [cytosol]. (No2), encoded by ALDH1A3.
- 0.00028058 prot_Q8WZ04 [extracellular] + pmet_HMR_6746 [cytosol] → H+ [cytosol] + L-metanephrine [cytosol] + SAH [cytosol]. (No2), encoded by LRRC51.
- noradrenaline + SAM → pmet_HMR_6750 in the cytosol. (arm), encoded by COMT or LRRC51.
- 0.00028058 prot_P21964 [extracellular] + pmet_HMR_6750 [cytosol] → H+ [cytosol] + normetanephrine [cytosol] + SAH [cytosol]. (No1), encoded by COMT.
- H2O [cytosol] + normetanephrine [cytosol] + O2 [cytosol] + 5.144e-05 prot_P21397 [extracellular] → 3-methoxy-4-hydroxyphenylglycolaldehyde [cytosol] + H+ [cytosol] + H2O2 [cytosol] + NH3 [cytosol]. (No1), encoded by MAOA.
- 0.00028058 prot_Q8WZ04 [extracellular] + pmet_HMR_6750 [cytosol] → H+ [cytosol] + normetanephrine [cytosol] + SAH [cytosol]. (No2), encoded by LRRC51.
- H2O [cytosol] + noradrenaline [cytosol] + O2 [cytosol] + 5.144e-05 prot_P21397 [extracellular] → 3,4-dihydroxymandelaldehyde [cytosol] + H+ [cytosol] + H2O2 [cytosol] + NH3 [cytosol]. (No1), encoded by MAOA.
- H2O [cytosol] + O2 [cytosol] + tyrosine [cytosol] + 1.0684e-05 prot_Q96RQ9 [extracellular] → 4-hydroxyphenylpyruvate [cytosol] + H+ [cytosol] + H2O2 [cytosol] + NH3 [cytosol]. (No1), encoded by IL4I1.
- homogentisate [cytosol] + O2 [cytosol] + 4.32e-06 prot_Q93099 [extracellular] → 4-maleylacetoacetate [cytosol] + H+ [cytosol]. (No1), encoded by HGD.
- 4-maleylacetoacetate [cytosol] + 5.9866e-07 prot_O43708 [extracellular] → fumarylacetoacetate [cytosol]. (No1), encoded by GSTZ1.
- fumarylacetoacetate [cytosol] + H2O [cytosol] + 1.2889e-07 prot_P16930 [extracellular] → acetoacetate [cytosol] + fumarate [cytosol] + H+ [cytosol]. (No1), encoded by FAH.
- H2O [cytosol] + O2 [cytosol] + tyramine [cytosol] + 5.2411e-05 prot_P21397 [extracellular] → 4-hydroxyphenylacetaldehyde [cytosol] + H+ [cytosol] + H2O2 [cytosol] + NH3 [cytosol]. (No1), encoded by MAOA.
- 4-hydroxyphenylacetaldehyde + H2O + NAD+ → pmet_HMR_6790 in the cytosol. (arm), encoded by ALDH3B1 or ALDH1A3.
- 6.132e-06 prot_P43353 [extracellular] + pmet_HMR_6790 [cytosol] → 4-hydroxyphenylacetate [cytosol] + 2 H+ [cytosol] + NADH [cytosol]. (No1), encoded by ALDH3B1.
- 6.132e-06 prot_P47895 [extracellular] + pmet_HMR_6790 [cytosol] → 4-hydroxyphenylacetate [cytosol] + 2 H+ [cytosol] + NADH [cytosol]. (No2), encoded by ALDH1A3.
- 4-hydroxyphenylacetaldehyde + H2O + NADP+ → pmet_HMR_6791 in the cytosol. (arm), encoded by ALDH3B1 or ALDH1A3.
- 7.1592e-06 prot_P43353 [extracellular] + pmet_HMR_6791 [cytosol] → 4-hydroxyphenylacetate [cytosol] + 2 H+ [cytosol] + NADPH [cytosol]. (No1), encoded by ALDH3B1.
- 7.1592e-06 prot_P47895 [extracellular] + pmet_HMR_6791 [cytosol] → 4-hydroxyphenylacetate [cytosol] + 2 H+ [cytosol] + NADPH [cytosol]. (No2), encoded by ALDH1A3.
- 3,5,3-triiodothyronine-4-sulfate [cytosol] + H2O [cytosol] + 4.2867e-05 prot_P08842 [extracellular] → H+ [cytosol] + reverse triiodthyronine [cytosol] + sulfate [cytosol]. (No1), encoded by STS.
- H2O + salsolinol → acetaldehyde + dopamine in the cytosol. HMR_6734, no gene assigned.
- acetaldehyde + dopamine → H2O + salsolinol in the cytosol. (reversible), no gene assigned.
- salsolinol + SAM → pmet_HMR_6736 in the cytosol. (arm), encoded by COMT or LRRC51.
- 0.00028058 prot_P21964 [extracellular] + pmet_HMR_6736 [cytosol] → H+ [cytosol] + N-methylsalsolinol [cytosol] + SAH [cytosol]. (No1), encoded by COMT.
- 0.00028058 prot_Q8WZ04 [extracellular] + pmet_HMR_6736 [cytosol] → H+ [cytosol] + N-methylsalsolinol [cytosol] + SAH [cytosol]. (No2), encoded by LRRC51.
- dopamine [cytosol] + H2O [cytosol] + O2 [cytosol] + 0.0011156 prot_P21397 [extracellular] → 3,4-dihydroxyphenylacetaldehyde [cytosol] + H+ [cytosol] + H2O2 [cytosol] + NH3 [cytosol]. (No1), encoded by MAOA.
- 3,4-dihydroxyphenylacetaldehyde + H2O + NAD+ → pmet_HMR_6760 in the cytosol. (arm), encoded by ALDH3B1 or ALDH1A3.
- 6.132e-06 prot_P43353 [extracellular] + pmet_HMR_6760 [cytosol] → 3,4-dihydroxyphenylacetate [cytosol] + 2 H+ [cytosol] + NADH [cytosol]. (No1), encoded by ALDH3B1.
- 3,4-dihydroxyphenylacetate + SAM → pmet_HMR_6762 in the cytosol. (arm), encoded by COMT or LRRC51.
- 0.00028058 prot_P21964 [extracellular] + pmet_HMR_6762 [cytosol] → H+ [cytosol] + homovanillate [cytosol] + SAH [cytosol]. (No1), encoded by COMT.
- 0.00028058 prot_Q8WZ04 [extracellular] + pmet_HMR_6762 [cytosol] → H+ [cytosol] + homovanillate [cytosol] + SAH [cytosol]. (No2), encoded by LRRC51.
- 6.132e-06 prot_P47895 [extracellular] + pmet_HMR_6760 [cytosol] → 3,4-dihydroxyphenylacetate [cytosol] + 2 H+ [cytosol] + NADH [cytosol]. (No2), encoded by ALDH1A3.
- 3,4-dihydroxyphenylacetaldehyde + H2O + NADP+ → pmet_HMR_6761 in the cytosol. (arm), encoded by ALDH3B1 or ALDH1A3.
- 7.1592e-06 prot_P43353 [extracellular] + pmet_HMR_6761 [cytosol] → 3,4-dihydroxyphenylacetate [cytosol] + 2 H+ [cytosol] + NADPH [cytosol]. (No1), encoded by ALDH3B1.
- 7.1592e-06 prot_P47895 [extracellular] + pmet_HMR_6761 [cytosol] → 3,4-dihydroxyphenylacetate [cytosol] + 2 H+ [cytosol] + NADPH [cytosol]. (No2), encoded by ALDH1A3.
- dopamine + SAM → pmet_HMR_6763 in the cytosol. (arm), encoded by COMT or LRRC51.
- 0.001462 prot_P21964 [extracellular] + pmet_HMR_6763 [cytosol] → 3-methoxytyramine [cytosol] + H+ [cytosol] + SAH [cytosol]. (No1), encoded by COMT.
- 3-methoxytyramine [cytosol] + H2O [cytosol] + O2 [cytosol] + 5.144e-05 prot_P21397 [extracellular] → 3-methoxy-4-hydroxyphenylacetaldehyde [cytosol] + H+ [cytosol] + H2O2 [cytosol] + NH3 [cytosol]. (No1), encoded by MAOA.
- 3-methoxy-4-hydroxyphenylacetaldehyde + H2O + NAD+ → pmet_HMR_6766 in the cytosol. (arm), encoded by ALDH3B1 or ALDH1A3.
- 6.132e-06 prot_P43353 [extracellular] + pmet_HMR_6766 [cytosol] → 2 H+ [cytosol] + homovanillate [cytosol] + NADH [cytosol]. (No1), encoded by ALDH3B1.
- 6.132e-06 prot_P47895 [extracellular] + pmet_HMR_6766 [cytosol] → 2 H+ [cytosol] + homovanillate [cytosol] + NADH [cytosol]. (No2), encoded by ALDH1A3.
- 3-methoxy-4-hydroxyphenylacetaldehyde + H2O + NADP+ → pmet_HMR_6767 in the cytosol. (arm), encoded by ALDH3B1 or ALDH1A3.
- 7.1592e-06 prot_P43353 [extracellular] + pmet_HMR_6767 [cytosol] → 2 H+ [cytosol] + homovanillate [cytosol] + NADPH [cytosol]. (No1), encoded by ALDH3B1.
- 7.1592e-06 prot_P47895 [extracellular] + pmet_HMR_6767 [cytosol] → 2 H+ [cytosol] + homovanillate [cytosol] + NADPH [cytosol]. (No2), encoded by ALDH1A3.
- 0.001462 prot_Q8WZ04 [extracellular] + pmet_HMR_6763 [cytosol] → 3-methoxytyramine [cytosol] + H+ [cytosol] + SAH [cytosol]. (No2), encoded by LRRC51.
- dopamine + H2O2 → pmet_HMR_6808 in the cytosol. (arm), encoded by PRDX6 or PXDN or PXDNL.
- 2.9026e-07 prot_P30041 [extracellular] + pmet_HMR_6808 [cytosol] → dopamine-O-quinone [cytosol] + 2 H2O [cytosol]. (No1), encoded by PRDX6.
- dopamine-O-quinone [cytosol] + H2O2 [cytosol] + 2.9026e-07 prot_P30041 [extracellular] → dopaminochrome [cytosol] + H+ [cytosol] + 2 H2O [cytosol]. (No1), encoded by PRDX6.
- dopaminochrome [cytosol] + H+ [cytosol] + NADPH [cytosol] + 9.9206e-05 prot_Q08257 [extracellular] → leukoaminochrome [cytosol] + NADP+ [cytosol]. (No1), encoded by CRYZ.
- leukoaminochrome [cytosol] + NADP+ [cytosol] + 9.9206e-05 prot_Q08257 [extracellular] → dopaminochrome [cytosol] + H+ [cytosol] + NADPH [cytosol]. (reversible) (No1), encoded by CRYZ.
- dopamine-O-quinone + GSH → pmet_HMR_6811_REV in the cytosol. (reversible) (arm), encoded by MGST1 or GSTP1 or MGST2 or GSTZ1 or GSTM3 or MGST3 or GSTO1 or GSTM4 or GSTA4 or GSTK1.
- 2.0276e-07 prot_P10620 [extracellular] + pmet_HMR_6811_REV [cytosol] → 5-S-glutathionyl-dopamine [cytosol]. (reversible) (No1), encoded by MGST1.
- 5-S-glutathionyl-dopamine → pmet_HMR_6811 in the cytosol. (arm), encoded by MGST1 or GSTP1 or MGST2 or GSTZ1 or GSTM3 or MGST3 or GSTO1 or GSTM4 or GSTA4 or GSTK1.
- pmet_HMR_6811 [cytosol] + 2.8935e-08 prot_P10620 [extracellular] → dopamine-O-quinone [cytosol] + GSH [cytosol]. (No1), encoded by MGST1.
- GSH + L-dopaquinone → pmet_HMR_6883_REV in the cytosol. (reversible) (arm), encoded by MGST1 or GSTP1 or MGST2 or GSTZ1 or GSTM3 or MGST3 or GSTO1 or GSTM4 or GSTA4 or GSTK1.
- 2.0276e-07 prot_P10620 [extracellular] + pmet_HMR_6883_REV [cytosol] → 5-S-glutathionyl-L-dopa [cytosol]. (reversible) (No1), encoded by MGST1.
- 5-S-glutathionyl-L-dopa → pmet_HMR_6883 in the cytosol. (arm), encoded by MGST1 or GSTP1 or MGST2 or GSTZ1 or GSTM3 or MGST3 or GSTO1 or GSTM4 or GSTA4 or GSTK1.
- 2.8935e-08 prot_P10620 [extracellular] + pmet_HMR_6883 [cytosol] → GSH [cytosol] + L-dopaquinone [cytosol]. (No1), encoded by MGST1.
- 2-carboxy-2,3-dihydro-5,6-dihydroxyindole + L-dopaquinone → L-dopa + L-dopachrome in the cytosol. HMR 6876, no gene assigned.
- L-dopa + L-dopachrome → 2-carboxy-2,3-dihydro-5,6-dihydroxyindole + L-dopaquinone in the cytosol. (reversible), no gene assigned.
- L-dopa + SAM → pmet_HMR_6730 in the cytosol. (arm), encoded by COMT or LRRC51.
- pmet_HMR_6730 [cytosol] + 0.00028058 prot_P21964 [extracellular] → 3-O-methyldopa [cytosol] + H+ [cytosol] + SAH [cytosol]. (No1), encoded by COMT.
- pmet_HMR_6730 [cytosol] + 0.00028058 prot_Q8WZ04 [extracellular] → 3-O-methyldopa [cytosol] + H+ [cytosol] + SAH [cytosol]. (No2), encoded by LRRC51.
- 2.8935e-08 prot_P09211 [extracellular] + pmet_HMR_6883 [cytosol] → GSH [cytosol] + L-dopaquinone [cytosol]. (No2), encoded by GSTP1.
- 2.8935e-08 prot_Q99735 [extracellular] + pmet_HMR_6883 [cytosol] → GSH [cytosol] + L-dopaquinone [cytosol]. (No3), encoded by MGST2.
- 2.8935e-08 prot_O43708 [extracellular] + pmet_HMR_6883 [cytosol] → GSH [cytosol] + L-dopaquinone [cytosol]. (No4), encoded by GSTZ1.
- 2.8935e-08 prot_P21266 [extracellular] + pmet_HMR_6883 [cytosol] → GSH [cytosol] + L-dopaquinone [cytosol]. (No5), encoded by GSTM3.
- 2.8935e-08 prot_O14880 [extracellular] + pmet_HMR_6883 [cytosol] → GSH [cytosol] + L-dopaquinone [cytosol]. (No6), encoded by MGST3.
- 2.8935e-08 prot_P78417 [extracellular] + pmet_HMR_6883 [cytosol] → GSH [cytosol] + L-dopaquinone [cytosol]. (No7), encoded by GSTO1.
- 2.8935e-08 prot_Q03013 [extracellular] + pmet_HMR_6883 [cytosol] → GSH [cytosol] + L-dopaquinone [cytosol]. (No8), encoded by GSTM4.
- 2.8935e-08 prot_O15217 [extracellular] + pmet_HMR_6883 [cytosol] → GSH [cytosol] + L-dopaquinone [cytosol]. (No9), encoded by GSTA4.
- 2.8935e-08 prot_Q9Y2Q3 [extracellular] + pmet_HMR_6883 [cytosol] → GSH [cytosol] + L-dopaquinone [cytosol]. (No10), encoded by GSTK1.
- 2.0276e-07 prot_P09211 [extracellular] + pmet_HMR_6883_REV [cytosol] → 5-S-glutathionyl-L-dopa [cytosol]. (reversible) (No2), encoded by GSTP1.
- 2.0276e-07 prot_Q99735 [extracellular] + pmet_HMR_6883_REV [cytosol] → 5-S-glutathionyl-L-dopa [cytosol]. (reversible) (No3), encoded by MGST2.
- 2.0276e-07 prot_O43708 [extracellular] + pmet_HMR_6883_REV [cytosol] → 5-S-glutathionyl-L-dopa [cytosol]. (reversible) (No4), encoded by GSTZ1.
- 2.0276e-07 prot_P21266 [extracellular] + pmet_HMR_6883_REV [cytosol] → 5-S-glutathionyl-L-dopa [cytosol]. (reversible) (No5), encoded by GSTM3.
- 2.0276e-07 prot_O14880 [extracellular] + pmet_HMR_6883_REV [cytosol] → 5-S-glutathionyl-L-dopa [cytosol]. (reversible) (No6), encoded by MGST3.
- 2.0276e-07 prot_P78417 [extracellular] + pmet_HMR_6883_REV [cytosol] → 5-S-glutathionyl-L-dopa [cytosol]. (reversible) (No7), encoded by GSTO1.
- 2.0276e-07 prot_Q03013 [extracellular] + pmet_HMR_6883_REV [cytosol] → 5-S-glutathionyl-L-dopa [cytosol]. (reversible) (No8), encoded by GSTM4.
- 2.0276e-07 prot_O15217 [extracellular] + pmet_HMR_6883_REV [cytosol] → 5-S-glutathionyl-L-dopa [cytosol]. (reversible) (No9), encoded by GSTA4.
- 2.0276e-07 prot_Q9Y2Q3 [extracellular] + pmet_HMR_6883_REV [cytosol] → 5-S-glutathionyl-L-dopa [cytosol]. (reversible) (No10), encoded by GSTK1.
- pmet_HMR_6811 [cytosol] + 2.8935e-08 prot_P09211 [extracellular] → dopamine-O-quinone [cytosol] + GSH [cytosol]. (No2), encoded by GSTP1.
- pmet_HMR_6811 [cytosol] + 2.8935e-08 prot_Q99735 [extracellular] → dopamine-O-quinone [cytosol] + GSH [cytosol]. (No3), encoded by MGST2.
- 2.8935e-08 prot_O43708 [extracellular] + pmet_HMR_6811 [cytosol] → dopamine-O-quinone [cytosol] + GSH [cytosol]. (No4), encoded by GSTZ1.
- pmet_HMR_6811 [cytosol] + 2.8935e-08 prot_P21266 [extracellular] → dopamine-O-quinone [cytosol] + GSH [cytosol]. (No5), encoded by GSTM3.
- pmet_HMR_6811 [cytosol] + 2.8935e-08 prot_O14880 [extracellular] → dopamine-O-quinone [cytosol] + GSH [cytosol]. (No6), encoded by MGST3.
- pmet_HMR_6811 [cytosol] + 2.8935e-08 prot_P78417 [extracellular] → dopamine-O-quinone [cytosol] + GSH [cytosol]. (No7), encoded by GSTO1.
- pmet_HMR_6811 [cytosol] + 2.8935e-08 prot_Q03013 [extracellular] → dopamine-O-quinone [cytosol] + GSH [cytosol]. (No8), encoded by GSTM4.
- pmet_HMR_6811 [cytosol] + 2.8935e-08 prot_O15217 [extracellular] → dopamine-O-quinone [cytosol] + GSH [cytosol]. (No9), encoded by GSTA4.
- pmet_HMR_6811 [cytosol] + 2.8935e-08 prot_Q9Y2Q3 [extracellular] → dopamine-O-quinone [cytosol] + GSH [cytosol]. (No10), encoded by GSTK1.
- 2.0276e-07 prot_P09211 [extracellular] + pmet_HMR_6811_REV [cytosol] → 5-S-glutathionyl-dopamine [cytosol]. (reversible) (No2), encoded by GSTP1.
- 2.0276e-07 prot_Q99735 [extracellular] + pmet_HMR_6811_REV [cytosol] → 5-S-glutathionyl-dopamine [cytosol]. (reversible) (No3), encoded by MGST2.
- 2.0276e-07 prot_O43708 [extracellular] + pmet_HMR_6811_REV [cytosol] → 5-S-glutathionyl-dopamine [cytosol]. (reversible) (No4), encoded by GSTZ1.
- 2.0276e-07 prot_P21266 [extracellular] + pmet_HMR_6811_REV [cytosol] → 5-S-glutathionyl-dopamine [cytosol]. (reversible) (No5), encoded by GSTM3.
- 2.0276e-07 prot_O14880 [extracellular] + pmet_HMR_6811_REV [cytosol] → 5-S-glutathionyl-dopamine [cytosol]. (reversible) (No6), encoded by MGST3.
- 2.0276e-07 prot_P78417 [extracellular] + pmet_HMR_6811_REV [cytosol] → 5-S-glutathionyl-dopamine [cytosol]. (reversible) (No7), encoded by GSTO1.
- 2.0276e-07 prot_Q03013 [extracellular] + pmet_HMR_6811_REV [cytosol] → 5-S-glutathionyl-dopamine [cytosol]. (reversible) (No8), encoded by GSTM4.
- 2.0276e-07 prot_O15217 [extracellular] + pmet_HMR_6811_REV [cytosol] → 5-S-glutathionyl-dopamine [cytosol]. (reversible) (No9), encoded by GSTA4.
- 2.0276e-07 prot_Q9Y2Q3 [extracellular] + pmet_HMR_6811_REV [cytosol] → 5-S-glutathionyl-dopamine [cytosol]. (reversible) (No10), encoded by GSTK1.
- 4.5314e-05 prot_Q92626 [extracellular] + pmet_HMR_6808 [cytosol] → dopamine-O-quinone [cytosol] + 2 H2O [cytosol]. (No2), encoded by PXDN.
- 4.5314e-05 prot_A1KZ92 [extracellular] + pmet_HMR_6808 [cytosol] → dopamine-O-quinone [cytosol] + 2 H2O [cytosol]. (No3), encoded by PXDNL.
- 3,3-diiodo-L-thyronine + PAPS → pmet_HMR_6829 in the cytosol. (arm), encoded by NDST1 or UST or CHST10 or HS6ST1 or CHST7 or HS2ST1 or NDST2 or CHST2.
- pmet_HMR_6829 [cytosol] + 8.8113e-05 prot_P52848 [extracellular] → 3,3-diiodo-L-thyronine-4-O-sulfate [cytosol] + H+ [cytosol] + PAP [cytosol]. (No1), encoded by NDST1.
- 3,3-diiodo-L-thyronine-4-O-sulfate [cytosol] + H2O [cytosol] + 4.2867e-05 prot_P08842 [extracellular] → 3,3-diiodo-L-thyronine [cytosol] + H+ [cytosol] + sulfate [cytosol]. (No1), encoded by STS.
- pmet_HMR_6829 [cytosol] + 0.00053419 prot_Q9Y2C2 [extracellular] → 3,3-diiodo-L-thyronine-4-O-sulfate [cytosol] + H+ [cytosol] + PAP [cytosol]. (No2), encoded by UST.
- pmet_HMR_6829 [cytosol] + 0.00053419 prot_O43529 [extracellular] → 3,3-diiodo-L-thyronine-4-O-sulfate [cytosol] + H+ [cytosol] + PAP [cytosol]. (No3), encoded by CHST10.
- pmet_HMR_6829 [cytosol] + 0.00053419 prot_O60243 [extracellular] → 3,3-diiodo-L-thyronine-4-O-sulfate [cytosol] + H+ [cytosol] + PAP [cytosol]. (No4), encoded by HS6ST1.
- pmet_HMR_6829 [cytosol] + 1.0769 prot_Q9NS84 [extracellular] → 3,3-diiodo-L-thyronine-4-O-sulfate [cytosol] + H+ [cytosol] + PAP [cytosol]. (No5), encoded by CHST7.
- pmet_HMR_6829 [cytosol] + 0.00053419 prot_Q7LGA3 [extracellular] → 3,3-diiodo-L-thyronine-4-O-sulfate [cytosol] + H+ [cytosol] + PAP [cytosol]. (No6), encoded by HS2ST1.
- pmet_HMR_6829 [cytosol] + 8.8113e-05 prot_P52849 [extracellular] → 3,3-diiodo-L-thyronine-4-O-sulfate [cytosol] + H+ [cytosol] + PAP [cytosol]. (No7), encoded by NDST2.
- pmet_HMR_6829 [cytosol] + 0.00053419 prot_Q9Y4C5 [extracellular] → 3,3-diiodo-L-thyronine-4-O-sulfate [cytosol] + H+ [cytosol] + PAP [cytosol]. (No8), encoded by CHST2.

Genes: TDO2, AFMID, KYNU, AADAT, KYAT3, KYAT1, GCDH, MAOA, ALDH3A2, ALDH2, ALDH1B1, ALDH9A1, ALDH7A1, IDO1, DDC, GOT1, GOT2, COMT, LRRC51, ALDH3B1, ALDH1A3, ADH5, IL4I1, HGD, GSTZ1, FAH, PRDX6, PXDN, PXDNL, MGST1, GSTP1, MGST2, GSTM3, MGST3, GSTO1, GSTM4, GSTA4, GSTK1, CRYZ, NDST1, UST, CHST10, HS6ST1, CHST7, HS2ST1, NDST2, CHST2, STS